One subsystem of AGORA2 Aeromonas veronii AER397, a genome-scale metabolic model of Aeromonas veronii AER397, version 2.01: 6 reactions and 6 genes.

- N-Acetyl-D-galactosaminyl-1,4-beta-N-acetylneuraminyl-2,3-alpha-D- galactosyl-1,4-beta-D-glucosylceramide + H2O <=> N-acetylneuraminate + GA2 in the cytosol. N-Acetyl-D-galactosaminyl-(N-acetylneuraminyl)-D-galactosyl-D-glucosylceramide Hydrolase, encoded by HMPREF1169_RS10240 or HMPREF1169_RS04070 or HMPREF1169_RS11035.
- beta-D-Galactosyl-1,4-beta-D-glucosylceramide + N-acetylneuraminate <=> alpha-N-acetylneuraminosyl-(2->3)-beta-D-galactosyl-(1->4)-beta-D-glucosylceramide(1-) + H2O in the cytosol. (N-Acetylneuraminyl)-D-galactosyl-D-glucosylceramide hydrolase, encoded by HMPREF1169_RS04070 or HMPREF1169_RS11035 or HMPREF1169_RS10240.
- beta-D-Galactosyl-1,4-beta-D-glucosylceramide + H2O <=> D-Galactose + D-glucosyl-N-acylsphingosine in the cytosol. beta-D-Galactosyl-1,4-beta-D-glucosylceramide galactohydrolase, encoded by HMPREF1169_RS18005.
- beta-D-Galactosyl-1,4-beta-D-glucosylceramide + H2O <=> beta D-Galactose + D-glucosyl-N-acylsphingosine in the cytosol. beta-D-Galactosyl-1,4-beta-D-glucosylceramide galactohydrolase, encoded by HMPREF1169_RS18005.
- H2O + sphingomyelin betaine => choline phosphate(1-) + N-acylsphingosine + H+ in the cytosol. Sphingomyelin Phosphodiesterase (EC 3.1.4.12), encoded by HMPREF1169_RS18130 or WP_005355601.1.
- N-acetylneuraminosyl-D-galactosyl-N-acetyl-D-galactosaminyl-(N-acetylneuraminosyl)-D-galactosyl-D-glucosylceramide dianion + H2O => N-acetylneuraminate + ganglioside GM1 in the cytosol. Sialidase, Cytosol (Neu2), encoded by HMPREF1169_RS10240 or HMPREF1169_RS04070 or HMPREF1169_RS11035.

Genes: HMPREF1169_RS10240, HMPREF1169_RS04070, HMPREF1169_RS11035, HMPREF1169_RS18005, HMPREF1169_RS18130, WP_005355601.1

Subsystem: Sphingolipid metabolism